One subsystem of Lactobacillus hokkaidonensis JCM 18461 (Tjmoutinho/Lactobacillus), a genome-scale metabolic model of Paucilactobacillus hokkaidonensis JCM 18461: 51 reactions and 67 genes.
The model file names no subsystems; reactions are grouped by the subsystem or pathway that their identifiers have in BiGG, VMH, KEGG or MetaCyc, so a group may be only a fragment of its pathway.

reaction | equation | compartment | EC | gene rule | PMID
ATP phosphohydrolase (protein-secreting) | H2O + ATP → ADP + Phosphate + H+ | cytosol | 3.6.1.15, 3.6.1.3, 3.6.1.5 | 1291742_._4_._peg_._152 or 1291742_._4_._peg_._153 or 1291742_._4_._peg_._2838 or 1291742_._4_._peg_._2839 | -
inosine:phosphate alpha-D-ribosyltransferase | Phosphate + Inosine ⇌ HYXN + Ribose 1-phosphate | cytosol | 2.4.2.1, 2.4.2.15 | 1291742_._4_._peg_._149 | -
IMP:diphosphate phospho-D-ribosyltransferase | PRPP + HYXN → PPi + H+ + IMP | cytosol | 2.4.2.8 | 1291742_._4_._peg_._3008 | -
IMP:L-aspartate ligase (GDP-forming) | GTP + L-Aspartate + IMP → Phosphate + GDP + 2 H+ + Adenylosuccinate | cytosol | 6.3.4.4 | 1291742_._4_._peg_._897 or 1291742_._4_._peg_._898 | -
N6-(1,2-dicarboxyethyl)AMP AMP-lyase (fumarate-forming) | Adenylosuccinate ⇌ AMP + Fumarate | cytosol | 4.3.2.2 | (1291742_._4_._peg_._895 or 1291742_._4_._peg_._896) or (1291742_._4_._peg_._895 or 1291742_._4_._peg_._896) | -
1-(5'-Phosphoribosyl)-5-amino-4-(N-succinocarboxamide)-imidazole AMP-lyase | SAICAR ⇌ H+ + Fumarate + AICAR | cytosol | 4.3.2.2 | (1291742_._4_._peg_._895 or 1291742_._4_._peg_._896) or (1291742_._4_._peg_._895 or 1291742_._4_._peg_._896) | -
10-Formyltetrahydrofolate:5'-phosphoribosyl-5-amino-4-imidazolecarboxamide formyltransferase | 10-Formyltetrahydrofolate + AICAR ⇌ Tetrahydrofolate + FAICAR | cytosol | 2.1.2.3 | (1291742_._4_._peg_._1582 or 1291742_._4_._peg_._1583 or 1291742_._4_._peg_._1584 or 1291742_._4_._peg_._1585) and (1291742_._4_._peg_._1582 or 1291742_._4_._peg_._1583 or 1291742_._4_._peg_._1584 or 1291742_._4_._peg_._1585) | -
10-Formyltetrahydrofolate:5'-phosphoribosylglycinamide formyltransferase | 10-Formyltetrahydrofolate + GAR ⇌ H+ + Tetrahydrofolate + N-Formyl-GAR | cytosol | 2.1.2.2 | 1291742_._4_._peg_._1581 or 1291742_._4_._peg_._1581 | -
5'-Phosphoribosylformylglycinamide:L-glutamine amido-ligase (ADP-forming) | H2O + ATP + L-Glutamine + N-Formyl-GAR → ADP + Phosphate + L-Glutamate + H+ + 5'-Phosphoribosylformylglycinamidine | cytosol | 6.3.5.3 | (1291742_._4_._peg_._1574 or 1291742_._4_._peg_._1575 or 1291742_._4_._peg_._1576) and 1291742_._4_._peg_._1573 | -
2-(Formamido)-N1-(5-phosphoribosyl)acetamidine cyclo-ligase (ADP-forming) | ATP + 5'-Phosphoribosylformylglycinamidine ⇌ ADP + Phosphate + H+ + AIR | cytosol | 6.3.3.1 | 1291742_._4_._peg_._1580 or 1291742_._4_._peg_._1580 | -
IMP 1,2-hydrolase (decyclizing) | H2O + IMP ⇌ FAICAR | cytosol | 2.1.2.3, 3.5.4.10 | (1291742_._4_._peg_._1582 or 1291742_._4_._peg_._1583 or 1291742_._4_._peg_._1584 or 1291742_._4_._peg_._1585) and (1291742_._4_._peg_._1582 or 1291742_._4_._peg_._1583 or 1291742_._4_._peg_._1584 or 1291742_._4_._peg_._1585) | -
IMP:NAD+ oxidoreductase | H2O + NAD + IMP ⇌ NADH + H+ + XMP | cytosol | 1.1.1.205 | 1291742_._4_._peg_._2553 | -
Inosine ribohydrolase | H2O + Inosine ⇌ D-Ribose + HYXN | cytosol | 3.2.2.1, 3.2.2.2, 3.2.2.8 | 1291742_._4_._peg_._290 | -
Adenosine ribohydrolase | H2O + Adenosine ⇌ D-Ribose + Adenine | cytosol | 3.2.2.1, 3.2.2.7, 3.2.2.8 | 1291742_._4_._peg_._290 | -
Xanthosine ribohydrolase | H2O + Xanthosine ⇌ D-Ribose + XAN | cytosol | 3.2.2.1, 3.2.2.8 | 1291742_._4_._peg_._290 | -
Guanosine ribohydrolase | H2O + Guanosine ⇌ D-Ribose + Guanine | cytosol | 3.2.2.1, 3.2.2.8 | 1291742_._4_._peg_._290 | -
guanosine:phosphate alpha-D-ribosyltransferase | Phosphate + Guanosine ⇌ Guanine + Ribose 1-phosphate | cytosol | 2.4.2.1, 2.4.2.15 | 1291742_._4_._peg_._149 | -
GMP:diphosphate 5-phospho-alpha-D-ribosyltransferase | PRPP + Guanine → PPi + H+ + GMP | cytosol | 2.4.2.22, 2.4.2.7, 2.4.2.8 | 1291742_._4_._peg_._3008 | -
inosine-5'-phosphate:NADP+ oxidoreductase (aminating) | NADPH + 2 H+ + GMP → NADP + NH3 + IMP | cytosol | 1.6.6.8, 1.7.1.7 | 1291742_._4_._peg_._899 | -
ATP:GMP phosphotransferase | ATP + H+ + GMP ⇌ ADP + GDP | cytosol | 2.7.4.8 | (1291742_._4_._peg_._1911 or 1291742_._4_._peg_._1912 or 1291742_._4_._peg_._204) or (1291742_._4_._peg_._1911 or 1291742_._4_._peg_._1912 or 1291742_._4_._peg_._204) | -
Deoxyguanosine:orthophosphate ribosyltransferase | Phosphate + Deoxyguanosine ⇌ Guanine + deoxyribose-1-phosphate | cytosol | 2.4.2.1, 2.4.2.4 | 1291742_._4_._peg_._149 | -
Guanine aminohydrolase | H2O + H+ + Guanine → NH3 + XAN | cytosol | 3.5.4.3 | 1291742_._4_._peg_._1740 or 1291742_._4_._peg_._1741 | -
XMP:pyrophosphate phosphoribosyltransferase | PRPP + XAN → PPi + H+ + XMP | cytosol | 2.4.2.22, 2.4.2.8 | 1291742_._4_._peg_._3008 or (1291742_._4_._peg_._655 or 1291742_._4_._peg_._656) | -
Xanthosine:orthophosphate ribosyltransferase | Phosphate + Xanthosine ⇌ XAN + Ribose 1-phosphate | cytosol | 2.4.2.-, 2.4.2.1 | 1291742_._4_._peg_._149 | -
Adenosine:phosphate alpha-D-ribosyltransferase | Phosphate + Adenosine ⇌ Adenine + Ribose 1-phosphate | cytosol | 2.4.2.1 | 1291742_._4_._peg_._149 | -
AMP:diphosphate phospho-D-ribosyltransferase | PRPP + Adenine → PPi + AMP + H+ | cytosol | 2.4.2.7, 2.4.2.8 | 1291742_._4_._peg_._2471 | -
Deoxyadenosine:orthophosphate ribosyltransferase | Phosphate + Deoxyadenosine ⇌ Adenine + deoxyribose-1-phosphate | cytosol | 2.4.2.1 | 1291742_._4_._peg_._149 | -
Deoxyinosine:orthophosphate ribosyltransferase | Phosphate + Deoxyinosine ⇌ HYXN + deoxyribose-1-phosphate | cytosol | 2.4.2.1, 2.4.2.4 | 1291742_._4_._peg_._149 | -
urate-3-ribonucleoside:phosphate D-ribosyltransferase | Phosphate + Urate-3-ribonucleoside ⇌ Urate + Ribose 1-phosphate | cytosol | 2.4.2.16 | 1291742_._4_._peg_._143 or 1291742_._4_._peg_._144 or 1291742_._4_._peg_._145 | -
guanosine-3',5'-bis(diphosphate) 3'-diphosphohydrolase | H2O + Guanosine 3',5'-bis(diphosphate) → PPi + GDP | cytosol | 3.1.7.2 | 1291742_._4_._peg_._2639 or 1291742_._4_._peg_._2640 or 1291742_._4_._peg_._2641 | -
ATP:AMP phosphotransferase | ATP + AMP + H+ ⇌ 2 ADP | cytosol | 2.7.4.3 | 1291742_._4_._peg_._561 | -
2'-Deoxyguanosine 5'-triphosphate:oxydized-thioredoxin 2'-oxidoreductase | GTP + trdrd → H2O + dGTP + trdox | cytosol | 1.17.4.2 | 1291742_._4_._peg_._1753 or 1291742_._4_._peg_._1754 or 1291742_._4_._peg_._1755 | -
ATP:dGDP phosphotransferase | ATP + dGDP ⇌ ADP + dGTP | cytosol | 2.7.4.6 | 1291742_._4_._peg_._2269 | -
ATP:deoxyguanosine 5'-phosphotransferase | ATP + Deoxyguanosine ⇌ ADP + H+ + dGMP | cytosol | 2.7.1.113 | ((1291742_._4_._peg_._1833 or 1291742_._4_._peg_._1834 or 1291742_._4_._peg_._501 or 1291742_._4_._peg_._502 or 1291742_._4_._peg_._503) and (1291742_._4_._peg_._1833 or 1291742_._4_._peg_._1834 or 1291742_._4_._peg_._501 or 1291742_._4_._peg_._502 or 1291742_._4_._peg_._503)) or (1291742_._4_._peg_._1833 or 1291742_._4_._peg_._1834 or 1291742_._4_._peg_._501 or 1291742_._4_._peg_._502 or 1291742_._4_._peg_._503) | -
ATP:(d)GMP phosphotransferase | ATP + H+ + dGMP ⇌ ADP + dGDP | cytosol | 2.7.4.12, 2.7.4.8 | (1291742_._4_._peg_._1911 or 1291742_._4_._peg_._1912 or 1291742_._4_._peg_._204) or (1291742_._4_._peg_._1911 or 1291742_._4_._peg_._1912 or 1291742_._4_._peg_._204) | -
5-phosphoribosylamine:diphosphate phospho-alpha-D-ribosyltransferase (glutamate-amidating) | H2O + L-Glutamine + PRPP → PPi + L-Glutamate + H+ + 5-Phosphoribosylamine | cytosol | 2.4.2.14 | (1291742_._4_._peg_._1577 or 1291742_._4_._peg_._1578 or 1291742_._4_._peg_._1579) or 1291742_._4_._peg_._1161 | -
5-Phospho-D-ribosylamine:glycine ligase (ADP-forming) | ATP + Glycine + 5-Phosphoribosylamine → ADP + Phosphate + H+ + GAR | cytosol | 6.3.4.13 | 1291742_._4_._peg_._1586 or 1291742_._4_._peg_._1587 or 1291742_._4_._peg_._1588 | -
ATP:GDP phosphotransferase | ATP + GDP ⇌ ADP + GTP | cytosol | 2.7.4.6 | 1291742_._4_._peg_._2269 | -
1-(5-Phosphoribosyl)-5-amino-4-carboxyimidazole:L-aspartate ligase (ADP-forming) | ATP + L-Aspartate + 5'-Phosphoribosyl-4-carboxy-5-aminoimidazole → ADP + Phosphate + H+ + SAICAR | cytosol | 6.3.2.6 | 1291742_._4_._peg_._1572 or 1291742_._4_._peg_._1580 | -
ATP:IDP phosphotransferase | ATP + IDP ⇌ ADP + ITP | cytosol | 2.7.4.6 | 1291742_._4_._peg_._2269 | -
ADPribose ribophosphohydrolase | H2O + ADPribose → AMP + 2 H+ + ribose-5-phosphate | cytosol | 3.6.1.-, 3.6.1.13, 3.6.1.21 | 1291742_._4_._peg_._1342 | -
ATP:deoxyadenosine 5'-phosphotransferase | ATP + Deoxyadenosine ⇌ ADP + H+ + dAMP | cytosol | 2.7.1.76 | (1291742_._4_._peg_._1833 or 1291742_._4_._peg_._1834 or 1291742_._4_._peg_._501 or 1291742_._4_._peg_._502 or 1291742_._4_._peg_._503) and (1291742_._4_._peg_._1833 or 1291742_._4_._peg_._1834 or 1291742_._4_._peg_._501 or 1291742_._4_._peg_._502 or 1291742_._4_._peg_._503) | -
ATP:dAMP phosphotransferase | ATP + H+ + dAMP ⇌ ADP + dADP | cytosol | 2.7.4.11, 2.7.4.3 | 1291742_._4_._peg_._561 | -
ATP:dADP phosphotransferase | ATP + dADP ⇌ ADP + dATP | cytosol | 2.7.4.6 | 1291742_._4_._peg_._2269 | -
2'-Deoxyadenosine 5'-diphosphate:oxidized-thioredoxin 2'-oxidoreductase | ADP + trdrd → H2O + dADP + trdox | cytosol | 1.17.4.1 | (1291742_._4_._peg_._1445 or 1291742_._4_._peg_._1446 or 1291742_._4_._peg_._1447 or 1291742_._4_._peg_._1448) and (1291742_._4_._peg_._1449 or 1291742_._4_._peg_._1450) and 1291742_._4_._peg_._3152 | -
ATP:GTP 3'-diphosphotransferase | ATP + GTP ⇌ AMP + 2 H+ + Guanosine 5'-triphosphate,3'-diphosphate | cytosol | 2.7.6.5 | (1291742_._4_._peg_._2639 or 1291742_._4_._peg_._2640 or 1291742_._4_._peg_._2641) or (1291742_._4_._peg_._1295 or 1291742_._4_._peg_._2031) | -
ATP:adenosine 5'-phosphotransferase | ATP + Adenosine ⇌ ADP + AMP + H+ | cytosol | 2.7.1.20, 2.7.1.74 | 1291742_._4_._peg_._2512 | -
2'-Deoxyguanosine 5'-diphosphate:oxidized-thioredoxin 2'-oxidoreductase | GDP + trdrd → H2O + dGDP + trdox | cytosol | 1.17.4.1 | (1291742_._4_._peg_._1445 or 1291742_._4_._peg_._1446 or 1291742_._4_._peg_._1447 or 1291742_._4_._peg_._1448) and (1291742_._4_._peg_._1449 or 1291742_._4_._peg_._1450) and 1291742_._4_._peg_._3152 | -
5-Hydroxyisourate amidohydrolase | H2O + 5-Hydroxyisourate → H+ + 5-Hydroxy-2-oxo-4-ureido-2,5-dihydro-1H-imidazole-5-carboxylate | cytosol | 3.5.2.17 | 1291742_._4_._peg_._863 | -
rxn04457 | 5-Hydroxy-2-oxo-4-ureido-2,5-dihydro-1H-imidazole-5-carboxylate → CO2 + (R)-Allantoin | cytosol | - | - | -
2'-Deoxyadenosine 5'-triphosphate:oxydized-thioredoxin 2'-oxidoreductase | ATP + trdrd → H2O + dATP + trdox | cytosol | 1.17.4.2 | 1291742_._4_._peg_._1753 or 1291742_._4_._peg_._1754 or 1291742_._4_._peg_._1755 | -

Subsystem: Purine metabolism